# Cardiolipin Biosynthesis CL(a-15:0/i-16:0/24:0/24:0) (SMP0441315)

Organism: Homo sapiens
Category: Metabolite Pathway / Metabolic

## Summary
Cardiolipin (CL) is an important component of the inner mitochondrial membrane where it constitutes about 20% of the total lipid composition. It is essential for the optimal function of numerous enzymes that are involved in mitochondrial energy metabolism (Wikipedia). Cardiolipin biosynthesis occurs mainly in the mitochondria, but there also exists an alternative synthesis route for CDP-diacylglycerol that takes place in the endoplasmic reticulum. This second route may supplement this pathway. All membrane-localized enzymes are coloured dark green in the image. First, dihydroxyacetone phosphate (or glycerone phosphate) from glycolysis is used by the cytosolic enzyme glycerol-3-phosphate dehydrogenase [NAD(+)] to synthesize sn-glycerol 3-phosphate. Second, the mitochondrial outer membrane enzyme glycerol-3-phosphate acyltransferase esterifies an acyl-group to the sn-1 position of sn-glycerol 3-phosphate to form 1-acyl-sn-glycerol 3-phosphate (lysophosphatidic acid or LPA). Third, the enzyme 1-acyl-sn-glycerol-3-phosphate acyltransferase converts LPA into phosphatidic acid (PA or 1,2-diacyl-sn-glycerol 3-phosphate) by esterifying an acyl-group to the sn-2 position of the glycerol backbone. PA is then transferred to the inner mitochondrial membrane to continue cardiolipin synthesis. Fourth, magnesium-dependent phosphatidate cytidylyltransferase catalyzes the conversion of PA into CDP-diacylglycerol. Fifth, CDP-diacylglycerol--glycerol-3-phosphate 3-phosphatidyltransferase synthesizes phosphatidylglycerophosphate (PGP). Sixth, phosphatidylglycerophosphatase and protein-tyrosine phosphatase dephosphorylates PGP to form phosphatidylglycerol (PG). Last, cardiolipin synthase catalyzes the synthesis of cardiolipin by transferring a phosphatidyl group from a second CDP-diacylglycerol to PG. It requires a divalent metal cation cofactor.

## References
PMID 16678169, PMID 21173190, PMID 22409430, PMID 18238778, PMID 24549054, PMID 7772607, PMID 14702039, PMID 17974005